AGORA2 Escherichia coli 09BKT078844: Sphingolipid metabolism
Organism: Escherichia coli 09BKT078844
13 reactions and 8 genes.

1. N-Acetyl-D-galactosaminyl-(N-acetylneuraminyl)-D-galactosyl-D-glucosylceramide Hydrolase
   N-Acetyl-D-galactosaminyl-1,4-beta-N-acetylneuraminyl-2,3-alpha-D- galactosyl-1,4-beta-D-glucosylceramide + H2O <-> N-acetylneuraminate + GA2  (cytosol)
   Genes: WP_000871478.1

2. (N-Acetylneuraminyl)-D-galactosyl-D-glucosylceramide hydrolase
   beta-D-Galactosyl-1,4-beta-D-glucosylceramide + N-acetylneuraminate <-> alpha-N-acetylneuraminosyl-(2->3)-beta-D-galactosyl-(1->4)-beta-D-glucosylceramide(1-) + H2O  (cytosol)
   Genes: WP_000871478.1

3. beta-D-Galactosyl-1,4-beta-D-glucosylceramide galactohydrolase
   beta-D-Galactosyl-1,4-beta-D-glucosylceramide + H2O <-> D-Galactose + D-glucosyl-N-acylsphingosine  (cytosol)
   Genes: BC27_RS22285 or WP_000177948.1

4. beta-D-Galactosyl-1,4-beta-D-glucosylceramide galactohydrolase
   beta-D-Galactosyl-1,4-beta-D-glucosylceramide + H2O <-> beta D-Galactose + D-glucosyl-N-acylsphingosine  (cytosol)
   Genes: WP_000177948.1 or BC27_RS22285

5. Phosphatidate Phosphatase, EC 3.1.3.4
   ceramide 1-phosphate(2-) + H2O -> N-acylsphingosine + phosphate  (cytosol)
   Genes: WP_001302045.1

6. Sphingomyelin Synthase (Homo Sapiens)
   N-acylsphingosine + Phosphatidylcholine -> diglyceride + sphingomyelin betaine  (cytosol)
   Genes: WP_000461646.1

7. Sphingomyelin Phosphodiesterase, EC 3.1.4.12
   H2O + sphingomyelin betaine -> choline phosphate(1-) + N-acylsphingosine + H+  (cytosol)
   Genes: BC27_RS00890

8. S-Adenosyl-L-Methionine:Phosphodimethylethanolamine N-Methyltransferase, EC 2.1.1.103
   Phosphodimethylethanolamine + S-Adenosyl-L-methionine <-> S-Adenosyl-L-homocysteine + choline phosphate(1-)  (cytosol)
   Genes: WP_024166044.1

9. S-Adenosyl-L-Methionine:Methylethanolamine Phosphate N-Methyltransferase, EC 2.1.1.103
   N-methylethanolaminium phosphate(1-) + S-Adenosyl-L-methionine <-> Phosphodimethylethanolamine + S-Adenosyl-L-homocysteine + 2 H+  (cytosol)
   Genes: WP_024166044.1

10. Phosphatidate Phosphatase, EC 3.1.3.4
   H2O + sphingosine 1-phosphate(1-) -> phosphate + sphingosine(1+)  (cytosol)
   Genes: WP_001302045.1

11. Sialidase, Cytosol (Neu2)
   N-acetylneuraminosyl-D-galactosyl-N-acetyl-D-galactosaminyl-(N-acetylneuraminosyl)-D-galactosyl-D-glucosylceramide dianion + H2O -> N-acetylneuraminate + ganglioside GM1  (cytosol)
   Genes: WP_000871478.1

12. Serine C-Palmitoyltransferase, EC 2.3.1.50
   H+ + Palmitoyl-CoA (n-C16:0CoA) + L-serine -> (2S)-1-hydroxy-3-oxooctadecan-2-aminium + CO2 + CoA  (cytosol)
   Genes: WP_000184851.1

13. 3-Sn-Phosphatidate Phosphohydrolase Sphingolipid Metabolism, EC 3.1.3.4
   H2O + (2S,3R)-2-azaniumyl-3-hydroxyoctadecyl phosphate -> phosphate + sphinganine(1+)  (cytosol)
   Genes: WP_001302045.1